One subsystem of Vibrio parahaemolyticus RIMD 2210633 (ModelSEED/ProjectNotebooks), a genome-scale metabolic model of Vibrio parahaemolyticus RIMD 2210633: 3 reactions and 3 genes.
The model file names no subsystems; reactions are grouped by the subsystem or pathway that their identifiers have in BiGG, VMH, KEGG or MetaCyc, so a group may be only a fragment of its pathway.

1. L-Glutamate racemase, EC 5.1.1.3
   L-Glutamate <-> D-Glutamate  (cytosol)
   Genes: peg_2936

2. UDP-N-acetylmuramoyl-L-alanine:D-glutamate ligase(ADP-forming), EC 6.3.2.9
   D-Glutamate + UDP-N-acetylmuramoyl-L-alanine + ATP -> Phosphate + ADP + UDP-N-acetylmuramoyl-L-alanyl-D-glutamate + H+  (cytosol)
   Genes: peg_458

3. UDP-N-acetylmuramate:L-alanine ligase (ADP-forming), EC 6.3.2.8
   ATP + L-Alanine + UDP-MurNAc -> Phosphate + ADP + UDP-N-acetylmuramoyl-L-alanine + H+  (cytosol)
   Genes: peg_4999

Genes: peg_2936, peg_4999, peg_458

Subsystem: D-Glutamine and D-glutamate metabolism